Lysine degradation in Lactiplantibacillus plantarum
Subsystem of Lactobacillus plantarum strain CIF17AN2 (Tjmoutinho/Lactobacillus), a genome-scale metabolic model of Lactiplantibacillus plantarum. It holds 3 reactions and 2 genes.
The model file names no subsystems; reactions are grouped by the subsystem or pathway that their identifiers have in BiGG, VMH, KEGG or MetaCyc, so a group may be only a fragment of its pathway.

- L-3-Aminobutyryl-CoA <=> NH3 + H+ + Crotonyl-CoA in the cytosol. L-3-Aminobutyryl-CoA ammonia-lyase (EC 4.3.1.14), encoded by 1590_._344_._peg_._735.
- 2-Oxo-6-aminocaproate => H2O + H+ + delta1-Piperideine-2-carboxylate in the cytosol. 6-Amino-2-oxohexanoate cyclation, no gene assigned.
- H2O + NADP + Lysopine <=> NADPH + Pyruvate + L-Lysine + H+ in the cytosol. N2-(D-1-carboxylethyl)-L-lysine:NADP+ oxidoreductase (L-lysine-forming) (EC 1.5.1.16), encoded by 1590_._344_._peg_._2233.